# Secondary Metabolites: Leucine Biosynthesis (SMP0453290)

Organism: Escherichia coli S88
Category: Metabolite Pathway / Metabolic
Propagated by homology from SMP0000996

## Summary
Leucine biosynthesis involves a five-step conversion process starting with a 3-methyl-2-oxovaleric acid interacting with acetyl-CoA and a water molecule through a 2-isopropylmalate synthase resulting in Coenzyme A, hydrogen Ion and 2-isopropylmalic acid. The latter compound reacts with isopropylmalate isomerase which dehydrates the compound resulting in a Isopropylmaleate. This compound reacts with water through a isopropylmalate isomerase resulting in 3-isopropylmalate. This compound interacts with a NAD-driven D-malate / 3-isopropylmalate dehydrogenase results in 2-isopropyl-3-oxosuccinate. This compound interacts spontaneously with hydrogen resulting in the release of carbon dioxide and ketoleucine. Ketoleucine interacts in a reversible reaction with L-glutamic acid through a branched-chain amino-acid aminotransferase resulting in Oxoglutaric acid and L-leucine. 2-isopropylmalate synthase and terminal transaminase TyrB can both be suppressed by leucine. 2-keto-isovalerate and tyrosine can both inhibit the TyrB, which lead to absence of IlvE activity. Without IlvE activity, 2-ketoisocaproate could not convert to leucine since branched-chain amino-acid aminotransferase (IlvE) is the only enzyme to facilitate the reaction.

## References
PMID 1630901, PMID 9278503, PMID 16738553, PMID 2124684, PMID 9003442, PMID 8875643, PMID 9086278, PMID 9097040, PMID 3897211, PMID 392469, PMID 3550695, PMID 3521591, PMID 3907634, PMID 3308851